AGORA2 Bacillus cereus BAG1X1 2: Reactions with no subsystem
Organism: Bacillus cereus BAG1X1 2
30 reactions and 74 genes.

1. ATP synthase (four protons for one ATP) (ATPS4), EC 3.6.3.14
   ADP [cytosol] + 4 H+ [extracellular space] + phosphate [cytosol] -> ATP [cytosol] + H2O [cytosol] + 3 H+ [cytosol]
   Genes: (ICE_RS19890 or ICE_RS12870 or ICE_RS22525 or ICE_RS01245) and ICE_RS22495 and unknown gene and (ICE_RS22485 or WP_000847215.1) and ICE_RS22500 and unknown genes and ICE_RS22490 and ICE_RS22505

2. cytochrome oxidase bd (ubiquinol-8: 2 protons) (CYTBD), EC 1.10.3.14
   2 H+ [cytosol] + 0.5 O2 [cytosol] + Ubiquinol-8 [cytosol] -> H2O [cytosol] + 2 H+ [extracellular space] + Ubiquinone-8 [cytosol]
   Genes: 1053171.3.1130_17.peg or 1053171.3.1131_19.peg or 1053171.3.4114_17.peg or 1053171.3.4115.peg or 1053171.3.4515_17.peg or 1053171.3.4516_19.peg

3. menaquinol oxidase (7:2 protons) (CYTB_B3), EC 1.10.3.12
   4 H+ [cytosol] + Menaquinol 7 [cytosol] + 0.5 O2 [cytosol] -> H2O [cytosol] + 4 H+ [extracellular space] + Menaquinone 7 [cytosol]
   Genes: ICE_RS27865 and ICE_RS27870 and ICE_RS27860 and ICE_RS27855

4. Cytochrome-c reductase (menaquinol 7: 3 protons) (CYOR3), EC 1.10.2.2
   2 Ferricytochrome c [cytosol] + H+ [cytosol] + Menaquinol 7 [cytosol] <-> 2 Ferrocytochrome C [cytosol] + 3 H+ [extracellular space] + Menaquinone 7 [cytosol]
   Genes: ICE_RS03840 and ICE_RS03835 and ICE_RS03830

5. cytochrome-c oxidase (2 protons) (CYO1b), EC 1.9.3.1
   2 Ferrocytochrome C + 2 H+ + 0.5 O2 -> 2 Ferricytochrome c + H2O  (cytosol)
   Genes: ICE_RS15770 or ICE_RS15755 or ICE_RS15765 or ICE_RS15760

6. cytochrome-c oxidase (H+/e- = 2) (CYOO3), EC 1.9.3.1
   2 Ferrocytochrome C [cytosol] + 6 H+ [cytosol] + 0.5 O2 [cytosol] -> 2 Ferricytochrome c [cytosol] + H2O [cytosol] + 4 H+ [extracellular space]
   Genes: ICE_RS15755 and ICE_RS15770 and ICE_RS15760 and ICE_RS15765

7. FMNH2-dependent monooxygenase (FDMO), EC 1.14.14.5
   Reduced FMN + Isethionic acid + O2 -> FMN + glycolaldehyde + H2O + H+ + Sulfite  (cytosol)
   Genes: ICE_RS10915 or WP_000422252.1

8. FMNH2-dependent monooxygenase (methanesulfonate) (FDMO2), EC 1.14.14.34, 1.14.14.5, 1.14.14.
   Reduced FMN + methanesulfonate + O2 -> formaldehyde + FMN + H2O + H+ + Sulfite  (cytosol)
   Genes: ICE_RS10915 or WP_000422252.1

9. FMNH2-dependent monooxygenase (ethanesulfonate) (FDMO3)
   ethanesulfonate + Reduced FMN + O2 -> Acetaldehyde + FMN + H2O + H+ + Sulfite  (cytosol)
   Genes: WP_000422252.1 or ICE_RS10915

10. FMNH2-dependent monooxygenase (butanesulfonate) (FDMO4), EC 1.14.14.5
   butanesulfonate + Reduced FMN + O2 -> Butanal + FMN + H2O + H+ + Sulfite  (cytosol)
   Genes: ICE_RS10915 or WP_000422252.1

11. FMN-dependent monooxygenase (hexanesulfonate) (FDMO5)
   Reduced FMN + hexanesulfonate + O2 -> FMN + H2O + H+ + hexanal + Sulfite  (cytosol)
   Genes: ICE_RS10915 or WP_000422252.1

12. FMNH2-dependent monooxygenase (sulfoacetate) (FDMO6)
   Reduced FMN + O2 + sulfoacetate -> FMN + glyoxylate + H2O + H+ + Sulfite  (cytosol)
   Genes: WP_000422252.1 or ICE_RS10915

13. Fe2 NAD oxidoreductase (FE2DH)
   2 Fe2+ + H+ + NAD+ <-> 2 Fe3+ + NADH  (cytosol)
   Genes: ICE_RS21290 or ICE_RS05915

14. bio1
   0.0079397 10-Formyltetrahydrofolate + 0.0079397 2-Demethylmenaquinone 8 + 0.0079397 5-Methyltetrahydrofolate + 0.0079397 acyl carrier protein + 0.0018061 Peptidoglycan polymer (n subunits) + 0.0079397 Adenosylcobalamin + 0.0018061 Anteisoheptadecanoyllipoteichoic acid (n=24), linked, unsubstituted + 0.0018061 Anteisoheptadecanoyllipoteichoic acid (n=24), linked, N-acetyl-D-glucosamine + 0.0018061 Anteisoheptadecanoyllipoteichoic acid (n=24), linked, D-alanine substituted + 0.0018061 Anteisoheptadecanoyllipoteichoic acid (n=24), linked, glucose substituted + 0.26756 L-alanine + 0.0079397 S-Adenosyl-L-methionine + 0.1934 L-arginine + 0.14833 L-asparagine + 0.14833 L-aspartate + 41.2914 ATP + 0.0079397 calcium(2+) + 0.0079397 Chloride + 0.0085871 cardiolipin (tetraoctadecanoyl, n-C18:0) + 0.0085871 cardiolipin (14-methyl-hexadecanoyl, anteiso-C17) + 0.0085871 cardiolipin (15-methyl-hexadecanoyl, iso-C17) + 0.0079397 CoA + 0.0079397 Co2+ + 0.026124 CTP + 0.0079397 Cu2+ + 0.056954 L-cysteine + 0.017444 dATP + 0.009434 dCTP + 0.009434 dGTP + DNA replication + 0.017444 dTTP + 0.0079397 FAD + 0.0079397 Fe2+ + 0.0079397 Fe3+ + 0.261 L-glutamine + 0.261 L-glutamate + 0.40933 Glycine + 0.0018061 glycerol teichoic acid (n=45), linked, unsubstituted + 0.0018061 glycerol teichoic acid (n=45), linked, D-ala substituted + 0.0018061 glycerol teichoic acid (n=45), linked, glucose substituted + 0.0079397 Reduced glutathione + 0.042403 GTP + 41.257 H+ + 0.081948 L-histidine + 0.0018061 Isoheptadecanoyllipoteichoic acid (n=24), linked, unsubstituted + 0.0018061 Isoheptadecanoyllipoteichoic acid (n=24), linked, N-acetyl-D-glucosamine + 0.0018061 Isoheptadecanoyllipoteichoic acid (n=24), linked, D-alanine substituted + 0.0018061 Isoheptadecanoyllipoteichoic acid (n=24), linked, glucose substituted + 0.27043 L-isoleucine + 0.0079397 potassium + 0.34746 L-leucine + 0.3237 L-lysine + 0.1135 L-methionine + 0.0079397 magnesium + 0.0079397 Mn2+ + 0.0079397 Menaquinone 8 + 0.0079397 NAD+ + 0.0079397 NADP+ + 0.0085871 phosphatidylethanolamine (dioctadecanoyl, n-C18:0) + 0.0085871 Phosphatidylethanolamine (14-methyl-hexadecanoyl, anteiso-C17) + 0.0085871 Phosphatidylethanolamine (15-methyl-hexadecanoyl, iso-C17) + 0.0085871 Phosphatidylglycerol (dioctadecanoyl, n-C18:0) + 0.0085871 Phosphatidylglycerol (14-methyl-hexadecanoyl, anteiso-C17) + 0.0085871 Phosphatidylglycerol (15-methyl-hexadecanoyl, iso-C17) + 0.17619 L-phenylalanine + 0.0079397 Protoheme + 0.16103 L-proline + Protein biosynthesis + 0.0079397 Putrescine + 0.0079397 Pyridoxal 5-phosphate + 0.0079397 Ubiquinone-8 + 0.0079397 Riboflavin + RNA transcription + 0.21675 L-serine + 0.0079397 Siroheme + 0.0079397 sulfate + 0.0079397 Spermidine + 0.0018061 Stearoyllipoteichoic acid (n=24), linked, unsubstituted + 0.0018061 Stearoyllipoteichoic acid (n=24), linked, N-acetyl-D-glucosamine + 0.0018061 Stearoyllipoteichoic acid (n=24), linked, D-alanine substituted + 0.0018061 Stearoyllipoteichoic acid (n=24), linked, glucose substituted + 0.0018061 minor teichoic acid (acetylgalactosamine glucose phosphate, n=30) + 0.001806 teichuronic acid (GlcA + GalNac, 45 repeating unit) + 0.0079397 5,6,7,8-Tetrahydrofolate + 0.0079397 Thiamine diphosphate + 0.18684 L-threonine + 0.054496 L-tryptophan + 0.11104 L-tyrosine + 0.0018061 Undecaprenyl diphosphate + 0.001806 UDP-D-glucuronate + 0.028225 UTP + 0.30772 L-valine + 0.0079397 Zinc -> 0.0072242 Peptidoglycan polymer (n-1 subunits) + 41.257 ADP + 0.0079397 apoprotein + Produced biomass + 0.0079397 Cobinamide + 0.0079397 5,6-Dimethylbenzimidazole + 45.354 H2O + 41.2491 phosphate + 0.1849 Diphosphate  (cytosol)

15. flavin reductase (NAD) (FLVRx), EC 1.5.1.36, 1.5.1.41
   H+ + NADH + Riboflavin -> NAD+ + Reduced riboflavin  (cytosol)
   Genes: ICE_RS16955

16. frdo (FRDO), EC 1.18.1.2
   Reduced ferredoxin + NADP+ -> Oxidized ferredoxin + H+ + NADPH  (cytosol)
   Genes: WP_001078268.1 or WP_000829772.1

17. hydrogenase (ubiquinone-8: 2 protons) (HYD1), EC 1.12.99.6
   Hydrogen [cytosol] + 2 H+ [cytosol] + Ubiquinone-8 [cytosol] -> 2 H+ [extracellular space] + Ubiquinol-8 [cytosol]
   Genes: (ICE_RS20055 or WP_001286164.1 or ICE_RS05565 or WP_000381975.1 or ICE_RS22050 or WP_000448870.1) and unknown genes and ICE_RS13015 and unknown genes

18. NADH dehydrogenase (ubiquinone-8 ) (NADH5), EC 1.6.5.3
   H+ + NADH + Ubiquinone-8 -> NAD+ + Ubiquinol-8  (cytosol)
   Genes: (WP_000215909.1 or WP_000952892.1 or WP_000856602.1 or WP_000682065.1 or ICE_RS02545 or WP_001110234.1 or ICE_RS20750 or ICE_RS21380 or ICE_RS20680) or ICE_RS12060

19. NADH dehydrogenase (ubiquinone-8 & 3.5 protons) (NADH6), EC 1.6.5.3
   4.5 H+ [cytosol] + NADH [cytosol] + Ubiquinone-8 [cytosol] -> 3.5 H+ [extracellular space] + NAD+ [cytosol] + Ubiquinol-8 [cytosol]
   Genes: (WP_001175545.1 or ICE_RS05975) or (ICE_RS22420 and ICE_RS22445 and ICE_RS22425 and ICE_RS22410 and ICE_RS22415 and unknown gene and ICE_RS22435 and unknown gene and ICE_RS22430 and ICE_RS22465 and ICE_RS22440 and ICE_RS22460 and unknown genes

20. NADH dehydrogenase (demethylmenaquinone-8 & 2.8 protons) (NADH8), EC 1.6.5.3
   2-Demethylmenaquinone 8 [cytosol] + 3.8 H+ [cytosol] + NADH [cytosol] -> 2-Demethylmenaquinol 8 [cytosol] + 2.8 H+ [extracellular space] + NAD+ [cytosol]
   Genes: WP_001175545.1 or ICE_RS05975

21. NADH dehydrogenase (demethylmenaquinone-8 & 0 protons) (NADH9), EC 1.6.5.3
   2-Demethylmenaquinone 8 + H+ + NADH -> 2-Demethylmenaquinol 8 + NAD+  (cytosol)
   Genes: (ICE_RS02545 or WP_000682065.1 or WP_000856602.1 or WP_000952892.1 or WP_000215909.1 or ICE_RS20680 or ICE_RS21380 or WP_001110234.1 or ICE_RS20750) or ICE_RS12060

22. Nitrate reductase (Ubiquinol-8) (NO3R1), EC 1.7.99.4
   2 H+ [cytosol] + Nitrate [cytosol] + Ubiquinol-8 [cytosol] -> H2O [cytosol] + 2 H+ [extracellular space] + Nitrite [cytosol] + Ubiquinone-8 [cytosol]
   Genes: 1053171.3.1304_1.peg or 1053171.3.1305_2.peg or 1053171.3.1306_4.peg or 1053171.3.1307_3.peg

23. nitrite Reductase (NADH) (NTRIR2x), EC 1.7.1.15
   5 H+ + 3 NADH + Nitrite -> 2 H2O + 3 NAD+ + Ammonium  (cytosol)
   Genes: 1053171.3.1320_52.peg or 1053171.3.1321_49.peg

24. Nitrite reductase (NADP) (NTRIR2y), EC 1.7.1.4
   5 H+ + 3 NADPH + Nitrite -> 2 H2O + 3 NADP+ + Ammonium  (cytosol)
   Genes: 1053171.3.1320_52.peg or 1053171.3.1321_49.peg

25. sn-glycerol 3-phosphate:quinone oxidoreductase (SNG3PQOR)
   Glycerol 3-phosphate + Chinone <-> Dihydroxyacetone phosphate + Hydroquinone  (cytosol)
   Genes: WP_000672829.1

26. Cytochrome oxidase, proton pump (Menaquinol) (CYOmq), EC 1.10.3.12
   4 H+ [cytosol] + Menaquinol 8 [cytosol] + 0.5 O2 [cytosol] -> H2O [cytosol] + 4 H+ [extracellular space] + Menaquinone 8 [cytosol]
   Genes: 1053171.3.3234_8.peg or 1053171.3.3235_7.peg or 1053171.3.3236_6.peg or 1053171.3.3237_5.peg

27. NADH dehydrogenase (menaquinone-8 & 0 protons) (NADH10), EC 1.6.5.3
   H+ + Menaquinone 8 + NADH -> Menaquinol 8 + NAD+  (cytosol)
   Genes: (WP_000952892.1 or WP_000215909.1 or WP_000856602.1 or WP_000682065.1 or ICE_RS02545 or ICE_RS20750 or WP_001110234.1 or ICE_RS21380 or ICE_RS20680) or ICE_RS12060

28. cytochrome oxidase bd (menaquinol-8: 2 protons) (CYTBD2), EC 1.10.3.12
   2 H+ [cytosol] + Menaquinol 8 [cytosol] + 0.5 O2 [cytosol] -> H2O [cytosol] + 2 H+ [extracellular space] + Menaquinone 8 [cytosol]
   Genes: 1053171.3.1130_17.peg or 1053171.3.1131_19.peg or 1053171.3.4114_17.peg or 1053171.3.4115.peg or 1053171.3.4515_17.peg or 1053171.3.4516_19.peg

29. NADH dehydrogenase (menaquinone-8 & 2 protons) (NADH7), EC 1.6.5.3
   3 H+ [cytosol] + Menaquinone 8 [cytosol] + NADH [cytosol] -> 2 H+ [extracellular space] + Menaquinol 8 [cytosol] + NAD+ [cytosol]
   Genes: ICE_RS05975 or WP_001175545.1

30. Nitrate reductase (Menaquinol-8) (NO3R2), EC 1.7.99.4
   2 H+ [cytosol] + Menaquinol 8 [cytosol] + Nitrate [cytosol] -> H2O [cytosol] + 2 H+ [extracellular space] + Menaquinone 8 [cytosol] + Nitrite [cytosol]
   Genes: 1053171.3.1304_1.peg or 1053171.3.1305_2.peg or 1053171.3.1306_4.peg or 1053171.3.1307_3.peg